SRR9206296.asm1 (Gibbons-Lab/2021_microbiome_course_data): Valine, leucine, and isoleucine metabolism
Organism: an organism or community that the file does not name
20 reactions and 15 genes.
The model file names no subsystems; reactions are grouped by the subsystem or pathway that their identifiers have in BiGG, VMH, KEGG or MetaCyc, so a group may be only a fragment of its pathway.

- (R)-2,3-Dihydroxy-3-methylbutanoate -> 3-Methyl-2-oxobutanoate + H2O in the cytosol. Dihydroxy-acid dehydratase (2,3-dihydroxy-3-methylbutanoate) (EC 4.2.1.9), encoded by k141_33_31.
- 3-Methyl-2-oxobutanoate + Acetyl-CoA + H2O -> 3-Carboxy-3-hydroxy-4-methylpentanoate + Coenzyme A + H+ in the cytosol. 2-isopropylmalate synthase (EC 2.3.3.13), encoded by k141_33_24 or k141_33_27.
- 2-Isopropylmaleate + H2O <-> 3-Carboxy-3-hydroxy-4-methylpentanoate in the cytosol. 2-isopropylmalate hydratase (EC 4.2.1.33), encoded by k141_33_25 or k141_33_26 or (k141_33_25 and k141_33_26).
- 2-Oxoglutarate + L-Valine <-> 3-Methyl-2-oxobutanoate + L-Glutamate in the cytosol. Valine transaminase (EC 2.6.1.42, 2.6.1.6), encoded by k141_49_102 or k141_64_86.
- 3-Methyl-2-oxobutanoate + L-Alanine <-> Pyruvate + L-Valine in the cytosol. Valine-pyruvate aminotransferase (EC 2.6.1.66), encoded by k141_2_157.
- 2-Oxobutanoate + H+ + Pyruvate -> (S)-2-Aceto-2-hydroxybutanoate + CO2 in the cytosol. 2-aceto-2-hydroxybutanoate synthase (EC 2.2.1.6), encoded by k141_33_32.
- (S)-2-Aceto-2-hydroxybutanoate + H+ + Nicotinamide adenine dinucleotide phosphate - reduced <-> (R)-2,3-Dihydroxy-3-methylpentanoate + Nicotinamide adenine dinucleotide phosphate in the cytosol. Ketol-acid reductoisomerase (2-Acetolactate) (EC 1.1.1.86), encoded by k141_33_34.
- (R)-2,3-Dihydroxy-3-methylpentanoate -> (S)-3-Methyl-2-oxopentanoate + H2O in the cytosol. Dihydroxy-acid dehydratase (2,3-dihydroxy-3-methylpentanoate) (EC 4.2.1.9), encoded by k141_33_31.
- 2-Oxoglutarate + L-Isoleucine <-> (S)-3-Methyl-2-oxopentanoate + L-Glutamate in the cytosol. Isoleucine transaminase (EC 2.6.1.42), encoded by k141_64_86.
- 2-Oxoglutarate + L-Leucine <-> 4-Methyl-2-oxopentanoate + L-Glutamate in the cytosol. Leucine transaminase (EC 2.6.1.42, 2.6.1.6, 2.6.1.67), encoded by k141_64_86.
- H+ + 2 Pyruvate -> (S)-2-Acetolactate + CO2 in the cytosol. Acetolactate synthase (EC 2.2.1.6), encoded by k141_33_32.
- (R)-2,3-Dihydroxy-3-methylbutanoate + Nicotinamide adenine dinucleotide phosphate <-> (S)-2-Acetolactate + H+ + Nicotinamide adenine dinucleotide phosphate - reduced in the cytosol. Ketol-acid reductoisomerase (2,3-dihydroxy-3-methylbutanoate) (EC 1.1.1.383, 1.1.1.86), encoded by k141_33_34.
- 2 methylbutyraldehyde + Nicotinamide adenine dinucleotide - reduced <-> H+ + Isobutanol + Nicotinamide adenine dinucleotide in the cytosol. IBHH, encoded by k141_2_87 or k141_64_212.
- 3-Carboxy-2-hydroxy-4-methylpentanoate + Nicotinamide adenine dinucleotide -> 3-Carboxy-4-methyl-2-oxopentanoate + H+ + Nicotinamide adenine dinucleotide - reduced in the cytosol. 3-isopropylmalate dehydrogenase (EC 1.1.1.85), encoded by k141_33_28.
- 3-Carboxy-4-methyl-2-oxopentanoate + H+ -> 4-Methyl-2-oxopentanoate + CO2 in the cytosol. 2-Oxo-4-methyl-3-carboxypentanoate decarboxylation (EC 1.1.1.85), encoded by k141_33_28 or k141_64_86 (can also be spontaneous).
- 3-Carboxy-2-hydroxy-4-methylpentanoate <-> 2-Isopropylmaleate + H2O in the cytosol. 3-isopropylmalate dehydratase (EC 4.2.1.33), encoded by k141_33_25 or k141_33_26 or (k141_33_25 and k141_33_26).
- Flavin adenine dinucleotide oxidized + 2-methylbutanoyl-CoA -> Trans-2-Methylbut-2-enoyl-CoA + Flavin adenine dinucleotide reduced + 4 H+ in the cytosol. MB2CFO, encoded by k141_49_154.
- 2-Methyl-3-oxopropanoate + Coenzyme A + Nicotinamide adenine dinucleotide -> CO2 + Nicotinamide adenine dinucleotide - reduced + Propanoyl-CoA in the cytosol. Methylmalonate semialdehyde dehydrogenase (EC 1.2.1.27), no gene assigned.
- L-Threonine -> 2-Oxobutanoate + Ammonium in the cytosol. L-threonine deaminase (EC 4.3.1.19), encoded by k141_2_159 or k141_33_32.
- 2-Oxobutanoate + Hydroxy ethyl Thiamin diphosphate -> (S)-2-Aceto-2-hydroxybutanoate + Thiamine diphosphate in the cytosol. Isoleucine biosynthesi step i, encoded by k141_33_32.

Genes: k141_33_32, k141_33_31, k141_2_87, k141_64_212, k141_64_86, k141_33_28, k141_33_25, k141_33_26, k141_33_24, k141_33_27, k141_33_34, k141_49_154, k141_2_159, k141_49_102, k141_2_157